One subsystem of AGORA2 Escherichia coli O55 H7 str USDA 5905, a genome-scale metabolic model of Escherichia coli O55 H7 str USDA 5905, version 2.01: 3 reactions.

1. 7-alpha-hydroxysteroid dehydrogenase
   Cholate + NAD+ ⇌ 3alpha,12alpha-Dihydroxy-7-oxo-5beta-cholanate + H+ + NADH  (cytosol)

2. 7-alpha hydroxysteroid dehydrogenase, NAD+ dependent, cholate specific, periplasmatic
   Cholate [periplasm] + NAD+ [cytosol] ⇌ 3alpha,12alpha-Dihydroxy-7-oxo-5beta-cholanate [periplasm] + H+ [cytosol] + NADH [cytosol]

3. 7-alpha hydroxysteroid dehydrogenase, NAD+ dependent, chenodeoxycholate specific, periplasmatic
   chenodeoxycholate [periplasm] + NAD+ [cytosol] ⇌ 7-Dehydrochenodeoxycholate [periplasm] + H+ [cytosol] + NADH [cytosol]

Subsystem: Bile acid metabolism